A KEGG organism pathway
Organism: Corynebacterium hansenii (Prokaryotes > Bacteria > Actinomycetota > Corynebacterium) (part 3 of 3)
Genes are placed on KEGG's reference pathway by orthology. The organism may not use every step.

Further reactions
* sn-Glycerol 3-phosphate <=> Glycerone phosphate. sn-Glycerol 3-phosphate + NADP+ <=> Glycerone phosphate + NADPH + H+ (R00844, EC 1.1.1.94). Catalysed by glycerol-3-phosphate dehydrogenase (NAD(P)+): gpsA.
* sn-Glycerol 3-phosphate <=> Glycerone phosphate. sn-Glycerol 3-phosphate + FAD <=> Glycerone phosphate + FADH2 (R00848, EC 1.1.5.3). Catalysed by glycerol-3-phosphate dehydrogenase: glpD (CHAN_04005).
* D-Ribulose 5-phosphate <=> D-Xylulose 5-phosphate (R01529, EC 5.1.3.1). Catalysed by ribulose-phosphate 3-epimerase: rpe (CHAN_06680).
* 2-Polyprenyl-6-methoxy-1,4-benzoquinone <=> 2-Polyprenyl-3-methyl-6-methoxy-1,4-benzoquinone. 2-Polyprenyl-6-methoxy-1,4-benzoquinone + S-Adenosyl-L-methionine <=> 2-Polyprenyl-3-methyl-6-methoxy-1,4-benzoquinone + S-Adenosyl-L-homocysteine (R08774). Catalysed by demethylmenaquinone methyltransferase / 2-methoxy-6-polyprenyl-1,4-benzoquinol methylase: ubiE1.
* D-Fructose 6-phosphate <=> D-Fructose 1,6-bisphosphate. ATP + D-Fructose 6-phosphate <=> ADP + D-Fructose 1,6-bisphosphate (R00756, EC 2.7.1.11). Catalysed by ATP-dependent phosphofructokinase / diphosphate-dependent phosphofructokinase: pfkA (CHAN_04945).
* D-Fructose 1,6-bisphosphate <=> Glycerone phosphate + D-Glyceraldehyde 3-phosphate (R01068, EC 4.1.2.13). Catalysed by fructose-bisphosphate aldolase, class I: fda (CHAN_12890).
* D-Glyceraldehyde 3-phosphate <=> Glycerone phosphate (R01015, EC 5.3.1.1). Catalysed by triosephosphate isomerase (TIM): tpiA (CHAN_06740).
* D-Glyceraldehyde 3-phosphate <=> 3-Phospho-D-glyceroyl phosphate. D-Glyceraldehyde 3-phosphate + Orthophosphate + NAD+ <=> 3-Phospho-D-glyceroyl phosphate + NADH + H+ (R01061, EC 1.2.1.12). Catalysed by glyceraldehyde 3-phosphate dehydrogenase (phosphorylating): gap1 (CHAN_06730), gap2 (CHAN_10560).
* D-Glyceraldehyde 3-phosphate + D-Fructose 6-phosphate <=> D-Erythrose 4-phosphate + D-Xylulose 5-phosphate. D-Fructose 6-phosphate + D-Glyceraldehyde 3-phosphate <=> D-Erythrose 4-phosphate + D-Xylulose 5-phosphate (R01067, EC 2.2.1.1). Catalysed by transketolase: tkt (CHAN_06775).
* D-Glyceraldehyde 3-phosphate + Sedoheptulose 7-phosphate <=> D-Xylulose 5-phosphate + D-Ribose 5-phosphate. Sedoheptulose 7-phosphate + D-Glyceraldehyde 3-phosphate <=> D-Ribose 5-phosphate + D-Xylulose 5-phosphate (R01641, EC 2.2.1.1). Catalysed by transketolase: tkt.
* D-Ribose 5-phosphate <=> 5-Phospho-alpha-D-ribose 1-diphosphate. ATP + D-Ribose 5-phosphate <=> AMP + 5-Phospho-alpha-D-ribose 1-diphosphate (R01049, EC 2.7.6.1). Catalysed by ribose-phosphate pyrophosphokinase: prs (CHAN_10505).
* D-Ribose 5-phosphate <=> D-Ribulose 5-phosphate (R01056, EC 5.3.1.6). Catalysed by ribose 5-phosphate isomerase B: rpiB (CHAN_03620).
* D-Glyceraldehyde 3-phosphate + Sedoheptulose 7-phosphate <=> D-Erythrose 4-phosphate + D-Fructose 6-phosphate. Sedoheptulose 7-phosphate + D-Glyceraldehyde 3-phosphate <=> D-Erythrose 4-phosphate + D-Fructose 6-phosphate (R08575, EC 2.2.1.2). Catalysed by transaldolase: tal (CHAN_06770).
* D-Fructose 6-phosphate <=> D-Fructose 1,6-bisphosphate. D-Fructose 1,6-bisphosphate + H2O <=> D-Fructose 6-phosphate + Orthophosphate (R00762, EC 3.1.3.11). Catalysed by fructose-1,6-bisphosphatase II: glpX (CHAN_10020).
* D-Fructose 6-phosphate <=> D-Fructose 1,6-bisphosphate. Diphosphate + D-Fructose 6-phosphate <=> Orthophosphate + D-Fructose 1,6-bisphosphate (R00764, EC 2.7.1.90). Catalysed by ATP-dependent phosphofructokinase / diphosphate-dependent phosphofructokinase: pfkA.
* 2-Oxoadipate <=> Glutaryl-CoA. 2-Oxoadipate + CoA + NAD+ <=> Glutaryl-CoA + CO2 + NADH + H+ (R01933, EC 1.2.1.-). Catalysed by dihydrolipoyl dehydrogenase: lpd.
* Indole <=> L-Tryptophan. L-Serine + Indole <=> L-Tryptophan + H2O (R00674, EC 4.2.1.20). Catalysed by tryptophan synthase alpha chain: trpA; tryptophan synthase beta chain: trpB1; tryptophan synthase beta chain: trpB2.
* meso-2,6-Diaminoheptanedioate <=> L-2-Amino-6-oxoheptanedioate. meso-2,6-Diaminoheptanedioate + NADP+ + H2O <=> L-2-Amino-6-oxoheptanedioate + Ammonia + NADPH + H+ (R02755, EC 1.4.1.16). Catalysed by diaminopimelate dehydrogenase: ddh (CHAN_00755).
* Propanoyl-CoA <=> (S)-Methylmalonyl-CoA. ATP + Propanoyl-CoA + HCO3- <=> ADP + Orthophosphate + (S)-Methylmalonyl-CoA (R01859, EC 6.4.1.3). Catalysed by acetyl-CoA/propionyl-CoA/long-chain acyl-CoA carboxylase, biotin carboxylase, biotin carboxyl carrier protein: accC1; propionyl-CoA/long-chain acyl-CoA carboxylase carboxyl transferase subunit: accD1 (CHAN_11215), accD2 (CHAN_11220); acyl-CoA carboxylase epsilon subunit: CHAN_11225.
* Prephenate <=> 3-(4-Hydroxyphenyl)pyruvate. Prephenate + NAD+ <=> 3-(4-Hydroxyphenyl)pyruvate + CO2 + NADH + H+ (R01728, EC 1.3.1.12). Catalysed by prephenate dehydrogenase: CHAN_00760.
* Isocitrate <=> Oxalosuccinate. Isocitrate + NADP+ <=> Oxalosuccinate + NADPH + H+ (R01899, EC 1.1.1.42). Catalysed by isocitrate dehydrogenase: icd (CHAN_02390).
* Oxalosuccinate <=> 2-Oxoglutarate. Oxalosuccinate <=> 2-Oxoglutarate + CO2 (R00268, EC 1.1.1.42). Catalysed by isocitrate dehydrogenase: icd.
* (S)-Malate <=> Oxaloacetate. (S)-Malate + Quinone <=> Oxaloacetate + Hydroquinone (R00361, EC 1.1.5.4). Catalysed by malate dehydrogenase (quinone): mqo (CHAN_05685).
* (S)-Malate <=> Fumarate. (S)-Malate <=> Fumarate + H2O (R01082, EC 4.2.1.2). Catalysed by fumarate hydratase, class II: fumC (CHAN_10025).
* D-Glucose 1-phosphate <=> alpha-D-Glucose 6-phosphate (R00959, EC 5.4.2.2). Catalysed by phosphoglucomutase: pgm (CHAN_02930).
* alpha-D-Glucose 6-phosphate <=> beta-D-Glucose 6-phosphate (R02739, EC 5.3.1.9). Catalysed by glucose-6-phosphate isomerase: pgi (CHAN_02505).
* beta-D-Glucose 6-phosphate <=> D-Glucono-1,5-lactone 6-phosphate. beta-D-Glucose 6-phosphate + NADP+ <=> D-Glucono-1,5-lactone 6-phosphate + NADPH + H+ (R02736, EC 1.1.1.363, 1.1.1.49). Catalysed by glucose-6-phosphate 1-dehydrogenase: zwf (CHAN_06765).
* D-Glucono-1,5-lactone 6-phosphate <=> 6-Phospho-D-gluconate. D-Glucono-1,5-lactone 6-phosphate + H2O <=> 6-Phospho-D-gluconate (R02035, EC 3.1.1.31). Catalysed by 6-phosphogluconolactonase: pgl (CHAN_06755).
* 6-Phospho-D-gluconate <=> D-Ribulose 5-phosphate. 6-Phospho-D-gluconate + NADP+ <=> D-Ribulose 5-phosphate + CO2 + NADPH + H+ (R01528, EC 1.1.1.44). Catalysed by 6-phosphogluconate dehydrogenase: gndA (CHAN_07400).
* 6-Phospho-D-gluconate <=> D-Ribulose 5-phosphate. 6-Phospho-D-gluconate + NAD+ <=> D-Ribulose 5-phosphate + CO2 + NADH + H+ (R10221, EC 1.1.1.343). Catalysed by 6-phosphogluconate dehydrogenase: gndA.
* beta-D-Glucose 6-phosphate <=> D-Glucono-1,5-lactone 6-phosphate. beta-D-Glucose 6-phosphate + NAD+ <=> D-Glucono-1,5-lactone 6-phosphate + NADH + H+ (R10907, EC 1.1.1.363). Catalysed by glucose-6-phosphate 1-dehydrogenase: zwf.
* alpha-D-Glucose 6-phosphate <=> beta-D-Fructose 6-phosphate (R02740, EC 5.3.1.9). Catalysed by glucose-6-phosphate isomerase: pgi.
* alpha-D-Glucose 6-phosphate <=> D-Fructose 6-phosphate (R13199, EC 5.3.1.9). Catalysed by glucose-6-phosphate isomerase: pgi.
* D-Glucose 1-phosphate <=> D-Glucose 6-phosphate (R08639, EC 5.4.2.2). Catalysed by phosphoglucomutase: pgm.
* D-Glucose 6-phosphate <=> D-Glucose. ATP + D-Glucose <=> ADP + D-Glucose 6-phosphate (R00299, EC 2.7.1.2). Catalysed by glucokinase: glkA (CHAN_08810).
* D-Gluconic acid <=> 6-Phospho-D-gluconate. ATP + D-Gluconic acid <=> ADP + 6-Phospho-D-gluconate (R01737, EC 2.7.1.12). Catalysed by gluconokinase: gntK (CHAN_13400).
* D-Glucose 6-phosphate <=> D-Fructose 6-phosphate (R00771, EC 5.3.1.9). Catalysed by glucose-6-phosphate isomerase: pgi.
* D-Glucose 6-phosphate <=> 1D-myo-Inositol 3-phosphate (R07324, EC 5.5.1.4). Catalysed by myo-inositol-1-phosphate synthase: ino1 (CHAN_13560).
* 1D-myo-Inositol 3-phosphate <=> myo-Inositol. 1D-myo-Inositol 3-phosphate + H2O <=> myo-Inositol + Orthophosphate (R01187, EC 3.1.3.25). Catalysed by myo-inositol-1(or 4)-monophosphatase: suhB1 (CHAN_06210), impA (CHAN_08055).
* Starch <=> D-Glucose 1-phosphate. Starch + Orthophosphate <=> Amylose + D-Glucose 1-phosphate (R02111, EC 2.4.1.1). Catalysed by glycogen phosphorylase: malP1 (CHAN_04910), malP2 (CHAN_08005); 4-alpha-glucanotransferase: malQ (CHAN_09650).
* Starch <=> Maltose + Dextrin. Starch <=> Dextrin + Maltose (R02112, EC 3.2.1.1, 3.2.1.133). Catalysed by cyclomaltodextrinase / maltogenic alpha-amylase / neopullulanase: nplT (CHAN_04125); maltose alpha-D-glucosyltransferase / alpha-amylase: treS (CHAN_09710).
* Maltodextrin <=> Maltose. Maltodextrin + H2O <=> Maltose (R11262, EC 3.2.1.1, 3.2.1.133). Catalysed by cyclomaltodextrinase / maltogenic alpha-amylase / neopullulanase: nplT; maltose alpha-D-glucosyltransferase / alpha-amylase: treS.
* alpha,alpha-Trehalose <=> D-Glucose. alpha,alpha-Trehalose + Orthophosphate <=> D-Glucose + beta-D-Glucose 1-phosphate (R02727, EC 2.4.1.64). Catalysed by alpha,alpha-trehalose phosphorylase: treP (CHAN_01320).
* L-Homoserine <=> O-Succinyl-L-homoserine. Succinyl-CoA + L-Homoserine <=> CoA + O-Succinyl-L-homoserine (R01777, EC 2.3.1.46). Catalysed by homoserine O-acetyltransferase/O-succinyltransferase: metX (CHAN_02350).
* O-Succinyl-L-homoserine <=> Succinate + L-Cystathionine. O-Succinyl-L-homoserine + L-Cysteine <=> L-Cystathionine + Succinate (R03260, EC 2.5.1.48). Catalysed by cystathionine gamma-synthase: metB (CHAN_00270).
* Succinate <=> Fumarate. Quinone + Succinate <=> Hydroquinone + Fumarate (R02164, EC 1.3.5.1). Catalysed by succinate dehydrogenase flavoprotein subunit: frdA (CHAN_01330); succinate dehydrogenase iron-sulfur subunit: frdB (CHAN_01335); succinate dehydrogenase cytochrome b subunit: sdhC (CHAN_01325).
* Succinate <=> Succinyl-CoA. Succinyl-CoA + Acetate <=> Acetyl-CoA + Succinate (R10343, EC 2.8.3.18). Catalysed by succinyl-CoA:acetate CoA-transferase: cat1 (CHAN_05060).
* L-Threonine <=> 2-Oxobutanoate. L-Threonine <=> 2-Oxobutanoate + Ammonia (R00996, EC 4.3.1.19). Catalysed by threonine dehydratase: ilvA.
* Fe-coproporphyrin III <=> Coproporphyrin III. Fe-coproporphyrin III + 2 H+ <=> Coproporphyrin III + Fe2+ (R11329, EC 4.99.1.9). Catalysed by protoporphyrin/coproporphyrin ferrochelatase: hemH.
* Aminofructose 6-phosphate <=> Iminoerythrose 4-phosphate. Aminofructose 6-phosphate + D-Ribose 5-phosphate <=> Iminoerythrose 4-phosphate + Sedoheptulose 7-phosphate (R06590, EC 2.2.1.1). Catalysed by transketolase: tkt.
* AMP <=> ADP. ATP + AMP <=> 2 ADP (R00127, EC 2.7.4.3). Catalysed by adenylate kinase: adk (CHAN_01960).
* IMP <=> 1-(5'-Phosphoribosyl)-5-formamido-4-imidazolecarboxamide. IMP + H2O <=> 1-(5'-Phosphoribosyl)-5-formamido-4-imidazolecarboxamide (R01127, EC 3.5.4.10). Catalysed by phosphoribosylaminoimidazolecarboxamide formyltransferase / IMP cyclohydrolase: purH (CHAN_02560).
* IMP <=> Xanthosine 5'-phosphate. IMP + NAD+ + H2O <=> Xanthosine 5'-phosphate + NADH + H+ (R01130, EC 1.1.1.205). Catalysed by IMP dehydrogenase: guaB1 (CHAN_02245), CHAN_02250.
* Xanthosine 5'-phosphate <=> Xanthine. Xanthosine 5'-phosphate + Diphosphate <=> Xanthine + 5-Phospho-alpha-D-ribose 1-diphosphate (R02142, EC 2.4.2.8). Catalysed by hypoxanthine phosphoribosyltransferase: hpt (CHAN_12410).
* Xanthosine <=> Xanthine. Xanthosine + H2O <=> Xanthine + D-Ribose (R02143, EC 3.2.2.1). Catalysed by purine nucleosidase: rihA2 (CHAN_12790).
* Xanthosine <=> Xanthine. Xanthosine + Orthophosphate <=> Xanthine + alpha-D-Ribose 1-phosphate (R02297, EC 2.4.2.1). Catalysed by purine-nucleoside phosphorylase: deoD (CHAN_03010).
* L-Asparagine <=> L-Aspartate. L-Asparagine + H2O <=> L-Aspartate + Ammonia (R00485, EC 3.5.1.1). Catalysed by L-asparaginase: ansA (CHAN_08300).
* Sulfate <=> Adenylyl sulfate. ATP + Sulfate <=> Diphosphate + Adenylyl sulfate (R00529, EC 2.7.7.4). Catalysed by sulfate adenylyltransferase subunit 1: cysNC (CHAN_12735); sulfate adenylyltransferase subunit 2: cysD (CHAN_12740).
* L-Asparagine <=> L-Aspartate. ATP + L-Aspartate + L-Glutamine + H2O <=> AMP + Diphosphate + L-Asparagine + L-Glutamate (R00578, EC 6.3.5.4). Catalysed by asparagine synthase (glutamine-hydrolysing): asnB (CHAN_08885).
* (S)-Lactate <=> Pyruvate. (S)-Lactate + NAD+ <=> Pyruvate + NADH + H+ (R00703, EC 1.1.1.27). Catalysed by L-lactate dehydrogenase: ldhP (CHAN_13365).
* 5-Phosphoribosylamine <=> 5-Phospho-alpha-D-ribose 1-diphosphate. 5-Phosphoribosylamine + Diphosphate + L-Glutamate <=> L-Glutamine + 5-Phospho-alpha-D-ribose 1-diphosphate + H2O (R01072, EC 2.4.2.14). Catalysed by amidophosphoribosyltransferase: purF (CHAN_11740).
* L-Leucine <=> 4-Methyl-2-oxopentanoate. L-Leucine + 2-Oxoglutarate <=> 4-Methyl-2-oxopentanoate + L-Glutamate (R01090, EC 2.6.1.42). Catalysed by branched-chain amino acid aminotransferase: ilvE1.
* Butanoyl-CoA <=> Crotonoyl-CoA. Butanoyl-CoA + FAD <=> FADH2 + Crotonoyl-CoA (R01175, EC 1.3.3.6, 1.3.8.7). Catalysed by acyl-CoA oxidase: acrC1; acyl-CoA dehydrogenase: bbsG1 (CHAN_03070), acrC2 (CHAN_12255), bbsG2 (CHAN_12490).
* alpha-D-Glucose <=> beta-D-Glucose (R01602, EC 5.1.3.3). Catalysed by aldose 1-epimerase: galM (CHAN_05800).
* beta-D-Glucose <=> beta-D-Glucose 6-phosphate. ATP + beta-D-Glucose <=> ADP + beta-D-Glucose 6-phosphate (R01600, EC 2.7.1.2). Catalysed by glucokinase: glkA.
* beta-D-Glucose <=> beta-D-Glucose 6-phosphate. Polyphosphate + beta-D-Glucose <=> Polyphosphate + beta-D-Glucose 6-phosphate (R02187, EC 2.7.1.63). Catalysed by polyphosphate glucokinase: ppgK (CHAN_06205).
* Apo-[acyl-carrier protein] <=> Acyl-carrier protein. CoA + Apo-[acyl-carrier protein] <=> Adenosine 3',5'-bisphosphate + Acyl-carrier protein (R01625, EC 2.7.8.7). Catalysed by holo-[acyl-carrier protein] synthase: acpS (CHAN_03165); enterobactin synthetase component D / holo-[acyl-carrier protein] synthase: npt.
* alpha-D-Glucose <=> alpha-D-Glucose 6-phosphate. ATP + alpha-D-Glucose <=> ADP + alpha-D-Glucose 6-phosphate (R01786, EC 2.7.1.2). Catalysed by glucokinase: glkA.
* (S)-3-Hydroxybutanoyl-CoA <=> Acetoacetyl-CoA. (S)-3-Hydroxybutanoyl-CoA + NAD+ <=> Acetoacetyl-CoA + NADH + H+ (R01975, EC 1.1.1.35). Catalysed by 3-hydroxyacyl-CoA dehydrogenase / enoyl-CoA hydratase / 3-hydroxybutyryl-CoA epimerase: fadB1 (CHAN_04180), fadJ (CHAN_13080).
* alpha-D-Glucose <=> alpha-D-Glucose 6-phosphate. Polyphosphate + alpha-D-Glucose <=> Polyphosphate + alpha-D-Glucose 6-phosphate (R02189, EC 2.7.1.63). Catalysed by polyphosphate glucokinase: ppgK.
* N-Acetylornithine <=> N-Acetyl-L-glutamate 5-semialdehyde. N-Acetylornithine + 2-Oxoglutarate <=> N-Acetyl-L-glutamate 5-semialdehyde + L-Glutamate (R02283, EC 2.6.1.11). Catalysed by acetylornithine/N-succinyldiaminopimelate aminotransferase: argD (CHAN_07710).
* Prunasin <=> Mandelonitrile. Prunasin + H2O <=> Mandelonitrile + D-Glucose (R02558, EC 3.2.1.21). Catalysed by beta-glucosidase: bglA.
* Prunasin <=> Amygdalin. Prunasin + D-Glucose <=> Amygdalin + H2O (R02985, EC 3.2.1.21). Catalysed by beta-glucosidase: bglA.
* (S)-3-Hydroxybutanoyl-CoA <=> Crotonoyl-CoA. (S)-3-Hydroxybutanoyl-CoA <=> Crotonoyl-CoA + H2O (R03026, EC 4.2.1.17). Catalysed by enoyl-CoA hydratase: echA4 (CHAN_11535); 3-hydroxyacyl-CoA dehydrogenase / enoyl-CoA hydratase / 3-hydroxybutyryl-CoA epimerase: fadB1, fadJ.
* (S)-2-Methylbutanoyl-CoA <=> 2-Methylbut-2-enoyl-CoA. (S)-2-Methylbutanoyl-CoA + Acceptor <=> 2-Methylbut-2-enoyl-CoA + Reduced acceptor (R03172, EC 1.3.8.5, 1.3.8.7). Catalysed by acyl-CoA dehydrogenase: bbsG1, acrC2, bbsG2; short-chain 2-methylacyl-CoA dehydrogenase: mmgC1 (CHAN_02590).
* 5-Phosphoribosylamine <=> 5'-Phosphoribosylglycinamide. ATP + 5-Phosphoribosylamine + Glycine <=> ADP + Orthophosphate + 5'-Phosphoribosylglycinamide (R04144, EC 6.3.4.13). Catalysed by phosphoribosylamine---glycine ligase: purD (CHAN_11990).
* 5'-Phosphoribosylglycinamide <=> 5'-Phosphoribosyl-N-formylglycinamide. 10-Formyltetrahydrofolate + 5'-Phosphoribosylglycinamide <=> Tetrahydrofolate + 5'-Phosphoribosyl-N-formylglycinamide (R04325, EC 2.1.2.2). Catalysed by phosphoribosylglycinamide formyltransferase 1: purN (CHAN_02555).
* 5'-Phosphoribosyl-N-formylglycinamide <=> 2-(Formamido)-N1-(5'-phosphoribosyl)acetamidine. ATP + 5'-Phosphoribosyl-N-formylglycinamide + L-Glutamine + H2O <=> ADP + Orthophosphate + 2-(Formamido)-N1-(5'-phosphoribosyl)acetamidine + L-Glutamate (R04463, EC 6.3.5.3). Catalysed by phosphoribosylformylglycinamidine synthase subunit PurS: CHAN_11790; phosphoribosylformylglycinamidine synthase subunit PurQ / glutaminase: purQ; phosphoribosylformylglycinamidine synthase subunit PurL: purL (CHAN_11780).
* 2-(Formamido)-N1-(5'-phosphoribosyl)acetamidine <=> Aminoimidazole ribotide. ATP + 2-(Formamido)-N1-(5'-phosphoribosyl)acetamidine <=> ADP + Orthophosphate + Aminoimidazole ribotide (R04208, EC 6.3.3.1). Catalysed by phosphoribosylformylglycinamidine cyclo-ligase: purM (CHAN_11735).
* Aminoimidazole ribotide <=> 5-Carboxyamino-1-(5-phospho-D-ribosyl)imidazole. ATP + Aminoimidazole ribotide + HCO3- <=> ADP + Orthophosphate + 5-Carboxyamino-1-(5-phospho-D-ribosyl)imidazole (R07404, EC 6.3.4.18). Catalysed by 5-(carboxyamino)imidazole ribonucleotide synthase: purK (CHAN_11190).
* 5-Carboxyamino-1-(5-phospho-D-ribosyl)imidazole <=> 1-(5-Phospho-D-ribosyl)-5-amino-4-imidazolecarboxylate (R07405, EC 5.4.99.18). Catalysed by 5-(carboxyamino)imidazole ribonucleotide mutase: purE (CHAN_11185).
* 1-(5-Phospho-D-ribosyl)-5-amino-4-imidazolecarboxylate <=> 1-(5'-Phosphoribosyl)-5-amino-4-(N-succinocarboxamide)-imidazole. ATP + 1-(5-Phospho-D-ribosyl)-5-amino-4-imidazolecarboxylate + L-Aspartate <=> ADP + Orthophosphate + 1-(5'-Phosphoribosyl)-5-amino-4-(N-succinocarboxamide)-imidazole (R04591, EC 6.3.2.6). Catalysed by phosphoribosylaminoimidazole-succinocarboxamide synthase: purC (CHAN_11820).
* 1-(5'-Phosphoribosyl)-5-amino-4-(N-succinocarboxamide)-imidazole <=> 1-(5'-Phosphoribosyl)-5-amino-4-imidazolecarboxamide. 1-(5'-Phosphoribosyl)-5-amino-4-(N-succinocarboxamide)-imidazole <=> Fumarate + 1-(5'-Phosphoribosyl)-5-amino-4-imidazolecarboxamide (R04559, EC 4.3.2.2). Catalysed by adenylosuccinate lyase: purB (CHAN_11970).
* 1-(5'-Phosphoribosyl)-5-amino-4-imidazolecarboxamide <=> 1-(5'-Phosphoribosyl)-5-formamido-4-imidazolecarboxamide. 10-Formyltetrahydrofolate + 1-(5'-Phosphoribosyl)-5-amino-4-imidazolecarboxamide <=> Tetrahydrofolate + 1-(5'-Phosphoribosyl)-5-formamido-4-imidazolecarboxamide (R04560, EC 2.1.2.3). Catalysed by phosphoribosylaminoimidazolecarboxamide formyltransferase / IMP cyclohydrolase: purH.
* 5'-Phosphoribosylglycinamide <=> 5'-Phosphoribosyl-N-formylglycinamide. Formate + ATP + 5'-Phosphoribosylglycinamide <=> ADP + Orthophosphate + 5'-Phosphoribosyl-N-formylglycinamide (R06974, EC 6.3.1.21). Catalysed by phosphoribosylglycinamide formyltransferase 2: purT (CHAN_12780).
* (2S,3S)-3-Hydroxy-2-methylbutanoyl-CoA <=> 2-Methylacetoacetyl-CoA. (2S,3S)-3-Hydroxy-2-methylbutanoyl-CoA + NAD+ <=> 2-Methylacetoacetyl-CoA + NADH + H+ (R04203, EC 1.1.1.35). Catalysed by 3-hydroxyacyl-CoA dehydrogenase / enoyl-CoA hydratase / 3-hydroxybutyryl-CoA epimerase: fadB1, fadJ.
* (2S,3S)-3-Hydroxy-2-methylbutanoyl-CoA <=> 2-Methylbut-2-enoyl-CoA. (2S,3S)-3-Hydroxy-2-methylbutanoyl-CoA <=> 2-Methylbut-2-enoyl-CoA + H2O (R04204, EC 4.2.1.17). Catalysed by enoyl-CoA hydratase: echA4; 3-hydroxyacyl-CoA dehydrogenase / enoyl-CoA hydratase / 3-hydroxybutyryl-CoA epimerase: fadB1, fadJ.
* 2-Octaprenyl-6-methoxy-1,4-benzoquinone <=> 2-Octaprenyl-3-methyl-6-methoxy-1,4-benzoquinone. 2-Octaprenyl-6-methoxy-1,4-benzoquinone + S-Adenosyl-L-methionine <=> 2-Octaprenyl-3-methyl-6-methoxy-1,4-benzoquinone + S-Adenosyl-L-homocysteine (R04990). Catalysed by demethylmenaquinone methyltransferase / 2-methoxy-6-polyprenyl-1,4-benzoquinol methylase: ubiE1.
* Very-long-chain acyl-CoA <=> Very-long-chain alpha-carboxyacyl-CoA. ATP + Very-long-chain acyl-CoA + HCO3- <=> ADP + Orthophosphate + Very-long-chain alpha-carboxyacyl-CoA (R13256, EC 6.4.1.-). Catalysed by acetyl-CoA/propionyl-CoA/long-chain acyl-CoA carboxylase, biotin carboxylase, biotin carboxyl carrier protein: accC1; propionyl-CoA/long-chain acyl-CoA carboxylase carboxyl transferase subunit: accD1, accD2; acyl-CoA carboxylase epsilon subunit: CHAN_11225.
* Meromycolic acid <=> Meromycoloyl-[acp Pks13]. ATP + Meromycolic acid + Acyl-carrier protein <=> AMP + Diphosphate + Meromycoloyl-[acp Pks13] (R13274, EC 6.2.1.-). Catalysed by fatty acyl-AMP ligase FadD32: CHAN_13200.
* Trehalose mycolic-beta-ketoester <=> Trehalose monomycolate. Trehalose monomycolate + NADP+ <=> Trehalose mycolic-beta-ketoester + NADPH + H+ (R13276). Catalysed by mycolic acid reductase: actIII (CHAN_03530).
* Trehalose monomycolate <=> Trehalose dimycolate + alpha,alpha-Trehalose. 2 Trehalose monomycolate <=> alpha,alpha-Trehalose + Trehalose dimycolate (R13277, EC 2.3.1.122). Catalysed by diacylglycerol O-acyltransferase / trehalose O-mycolyltransferase / mycolyltransferase Ag85: fbpA4.
* Links Sinigrin and Sinigrin-6-phosphate. Sinigrin + Protein N(pi)-phospho-L-histidine <=> Sinigrin-6-phosphate + Protein histidine (R13791, EC 2.7.1.-). Catalysed by beta-glucoside PTS system EIICBA component: bglF2 (CHAN_04790).
* UDP-glucose <=> D-Glucose 1-phosphate. UTP + D-Glucose 1-phosphate <=> Diphosphate + UDP-glucose (R00289, EC 2.7.7.9). Catalysed by UTP--glucose-1-phosphate uridylyltransferase: gtaB (CHAN_11050).
* D-Fructose <=> D-Fructose 6-phosphate. ATP + D-Fructose <=> ADP + D-Fructose 6-phosphate (R00760, EC 2.7.1.4). Catalysed by fructokinase: kdgK (CHAN_12305).
* Sucrose <=> D-Fructose. Sucrose + H2O <=> D-Fructose + D-Glucose (R00801, EC 3.2.1.26). Catalysed by beta-fructofuranosidase: scrB (CHAN_04365).
* UDP-glucose <=> alpha,alpha'-Trehalose 6-phosphate. UDP-glucose + alpha-D-Glucose 6-phosphate <=> UDP + alpha,alpha'-Trehalose 6-phosphate (R02737, EC 2.4.1.15). Catalysed by trehalose 6-phosphate synthase: otsA (CHAN_12065).
* alpha,alpha'-Trehalose 6-phosphate <=> alpha,alpha-Trehalose. alpha,alpha'-Trehalose 6-phosphate + H2O <=> alpha,alpha-Trehalose + Orthophosphate (R02778, EC 3.1.3.12). Catalysed by trehalose 6-phosphate phosphatase: otsB (CHAN_12120).
* Enzyme N6-(dihydrolipoyl)lysine + NAD+ <=> Enzyme N6-(lipoyl)lysine + NADH + H+ (R07618, EC 1.8.1.4). Catalysed by dihydrolipoyl dehydrogenase: lpd.

The pathway described above: Biosynthesis of secondary metabolites - Corynebacterium hansenii
KEGG pathway chan01110

Modules complete in this genome
* Valine/isoleucine biosynthesis, pyruvate => valine / 2-oxobutanoate => isoleucine (M00019)
* Cysteine biosynthesis, serine => cysteine (M00021)
* Histidine biosynthesis, PRPP => histidine (M00026)
* Glyoxylate cycle (M00012)
* Threonine biosynthesis, aspartate => homoserine => threonine (M00018)
* Leucine biosynthesis, 2-oxoisovalerate => 2-oxoisocaproate (M00432)
* Siroheme biosynthesis, glutamyl-tRNA => siroheme (M00846)
* dTDP-L-Rha biosynthesis, Glc-1P => dTDP-L-Rha (M00793)

Related pathways
* Glycolysis / Gluconeogenesis; Citrate cycle (TCA cycle); Pentose phosphate pathway; Ascorbate and aldarate metabolism; Ubiquinone and other terpenoid-quinone biosynthesis; Arginine biosynthesis; Purine metabolism; Alanine, aspartate and glutamate metabolism; Glycine, serine and threonine metabolism; Monobactam biosynthesis; Cysteine and methionine metabolism; Valine, leucine and isoleucine degradation; Valine, leucine and isoleucine biosynthesis; Lysine biosynthesis; Carbapenem biosynthesis; Histidine metabolism; Tryptophan metabolism; Phenylalanine, tyrosine and tryptophan biosynthesis; Novobiocin biosynthesis; Cyanoamino acid metabolism; Starch and sucrose metabolism; Streptomycin biosynthesis; Polyketide sugar unit biosynthesis; Acarbose and validamycin biosynthesis; Glycerophospholipid metabolism; alpha-Linolenic acid metabolism; Glyoxylate and dicarboxylate metabolism; Butanoate metabolism; Riboflavin metabolism; Pantothenate and CoA biosynthesis; Porphyrin metabolism; Terpenoid backbone biosynthesis; Carotenoid biosynthesis; Biosynthesis of various plant secondary metabolites; Biosynthesis of siderophore group nonribosomal peptides
